39488.0 (lanl/friendlyNets): Propanoate metabolism
Organism: Anaerobutyricum hallii
7 reactions and 16 genes.
The model file names no subsystems; reactions are grouped by the subsystem or pathway that their identifiers have in BiGG, VMH, KEGG or MetaCyc, so a group may be only a fragment of its pathway.

- 1,2-Propanediol → Propanal + H2O in the cytosol. Propane-1,2-diol hydro-lyase (EC 4.2.1.28), encoded by QUF80587.1 or QUF80585.1 or QUF80586.1.
- NADH + H+ + Propanal ⇌ Optal + NAD in the cytosol. Propane-1,3-diol:NAD+ 1-oxidoreductase (EC 1.1.1.1, 1.1.1.202), encoded by QUF80582.1 or QUF80059.1.
- H+ + D-methylmalonyl-CoA → CO2 + Propionyl-CoA in the cytosol. (S)-methylmalonyl-CoA carboxy-lyase (propanoyl-CoA-forming) (EC 4.1.1.41, 4.1.1.94, 7.2.4.3), encoded by QUF81217.1 or QUF81218.1 or QUF81214.1.
- CoA + 2-Oxobutyrate ⇌ Formate + Propionyl-CoA in the cytosol. propanoyl-CoA:formate C-propanoyltransferase (EC 2.3.1.-, 2.3.1.54), encoded by QUF79531.1 or QUF79134.1 or QUF79441.1 or QUF80649.1.
- Phosphate + Propionyl-CoA ⇌ Propionyl phosphate + CoA in the cytosol. propanoyl-CoA:phosphate propanoyltransferase (EC 2.3.1.-, 2.3.1.222, 2.3.1.8), encoded by QUF80615.1 or QUF79288.1.
- Glycerone-phosphate → 2-Oxopropanal + Phosphate in the cytosol. glycerone-phosphate phosphate-lyase (methylglyoxal-forming) (EC 4.2.3.3), encoded by QUF81126.1.
- NAD + 1,2-Propanediol ⇌ L-Lactaldehyde + NADH + H+ in the cytosol. Propane-1,2-diol:NAD+ oxidoreductase (EC 1.1.1.77), encoded by QUF79431.1.

Genes: QUF80587.1, QUF80585.1, QUF80586.1, QUF81217.1, QUF81218.1, QUF81214.1, QUF79531.1, QUF79134.1, QUF79441.1, QUF80649.1, QUF81126.1, QUF80615.1, QUF79288.1, QUF79431.1, QUF80582.1, QUF80059.1